Sulfur cycle - Moritella sp. 24
KEGG pathway mori01320
Organism: Moritella sp. 24 (Prokaryotes > Bacteria > other Gammaproteobacteria > Alteromonadales)
Projected from a reference pathway through KEGG orthologs, so not all of it need apply to this organism.
Only part of this genome's gene assignments is listed here.
Class: Pathway map

Sulfur is one of the six most common chemical elements CHNOPS that constitute living organisms. This map shows a biogeochemical cycle of sulfur compounds and how different microorganisms are responsible for chemical transformations under different environments including atmospheric, hydrospheric and lithospheric environments. Details of chemical reactions and responsible enzymes are shown in map00920 for Sulfur metabolism. Here chemical transformations are represented by KEGG modules, including sulfur reduction from elemental sulfur to hydrogen sulfide by sulfur-reducing bacteria and archaea, sulfide oxidation from hydrogen sulfide to elemental sulfur by sulfur-oxidizing phototrophs, sulfur oxidataion from thiosulfate to sulfate by sulfur-oxidizing chemotrophs, dissimilatory sulfate reduction by sulfate-reducing bacteria and archaea, and assimilatory sulfate reduction by both prokaryotes and eukaryotes excluding animals.

## Reactions
Sulfate => Adenylyl sulfate. ATP + Sulfate <=> Diphosphate + Adenylyl sulfate (R00529, EC 2.7.7.4). Catalysed by sulfate adenylyltransferase subunit 2: cysD (HWV00_03360).
